One subsystem of Path2Models BMID000000141180, a genome-scale metabolic model of Spirochaeta coccoides (strain ATCC BAA-1237 / DSM 17374 / SPN1): 4 reactions and 5 genes.
The model assigns no subsystems; reactions are grouped by the KEGG pathway of their KEGG reaction, so a group may be only a fragment of its pathway. Arrows are two-way because the pipeline did not curate directions.

1. R03898, EC 4.2.1.35
   H2O + citraconate(2-) ⇌ D-erythro-3-methylmalate(2-)  (intracellular)
   Genes: Spico_0324 or Spico_0325

2. (2R,3S)-3-methylmalate:NAD+ oxidoreductase, EC 1.1.1.85, 1.1.1.n5
   NADH(2-) + CO(2) + 2-oxobutanoate ⇌ D-erythro-3-methylmalate(2-) + NAD(+)  (intracellular)
   Genes: Spico_0326

3. (R)-2-Methylmalate hydro-lyase, EC 4.2.1.35
   H2O + citraconate(2-) ⇌ D-citramalate(2-)  (intracellular)
   Genes: Spico_0324 or Spico_0325

4. pyruvate:pyruvate acetaldehydetransferase (decarboxylating), EC 2.2.1.6, 4.1.3.18
   H(+) + 2 pyruvate ⇌ CO(2) + 2-acetyllactate  (intracellular)
   Genes: Spico_0320 or Spico_0328

Genes: Spico_0324, Spico_0325, Spico_0326, Spico_0320, Spico_0328

Subsystem: C5-Branched dibasic acid metabolism